Rhodopseudomonas_palustris_CGA009_SEED_model (yms-xjtu/gsmmv1): Glucosinolate biosynthesis
Organism: Rhodopseudomonas palustris CGA009
6 reactions and 1 gene.
The model file names no subsystems; reactions are grouped by the subsystem or pathway that their identifiers have in BiGG, VMH, KEGG or MetaCyc, so a group may be only a fragment of its pathway.

reaction | equation | compartment | EC | gene rule | PMID
rxn14290_c0: pentahomomethionine:2-oxo-acid aminotransferase | H+ + L-Amino acid + 9-Methylthio-2-nonanoic acid ⇌ 2-Oxo acid + Pentahomomethionine | cytosol_0 | 2.6.1.- | TX73_RS24410 | -
rxn14055_c0: hexahomomethionine:2-oxo-acid aminotransferase | L-Amino acid + 10-Methylthio-2-decanoic acid ⇌ 2-Oxo acid + Hexahomomethionine | cytosol_0 | 2.6.1.- | TX73_RS24410 | -
rxn14125_c0: tetrahomomethionine:2-oxo-acid aminotransferase | H+ + L-Amino acid + 8-Methylthio-2-octanoic acid ⇌ 2-Oxo acid + Tetrahomomethionine | cytosol_0 | 2.6.1.- | TX73_RS24410 | -
rxn14118_c0: homomethionine:2-oxo-acid aminotransferase | H+ + L-Amino acid + 2-Oxo-5-methylthiopentanoic acid ⇌ 2-Oxo acid + Homomethionine | cytosol_0 | 2.6.1.- | TX73_RS24410 | -
rxn14175_c0: trihomomethionine:2-oxo-acid aminotransferase | H+ + L-Amino acid + 2-Oxo-7-methylthioheptanoic acid ⇌ 2-Oxo acid + Trihomomethionine | cytosol_0 | 2.6.1.- | TX73_RS24410 | -
rxn14384_c0: dihomomethionine:2-oxo-acid aminotransferase | H+ + L-Amino acid + 2-Oxo-6-methylthiohexanoic acid ⇌ 2-Oxo acid + Dihomomethionine | cytosol_0 | 2.6.1.- | TX73_RS24410 | -